Inositol phosphate metabolism in Hydrogenobaculum sp. (strain Y04AAS1)
Subsystem of Path2Models BMID000000140600, a genome-scale metabolic model of Hydrogenobaculum sp. (strain Y04AAS1). It holds 6 reactions and 7 genes.
The model assigns no subsystems; reactions are grouped by the KEGG pathway of their KEGG reaction, so a group may be only a fragment of its pathway. Arrows are two-way because the pipeline did not curate directions.

1. D-glyceraldehyde-3-phosphate aldose-ketose-isomerase (MNXR5115_i), EC 5.3.1.1
   glycerone phosphate <-> D-glyceraldehyde 3-phosphate  (intracellular)
   Genes: HY04AAS1_1356 or MetaCyc_GH30_1402_MONOMER

2. 1D-myo-inositol-3-phosphate lyase (isomerizing) (MNXR60386_i), EC 5.5.1.4
   beta-D-glucose 6-phosphate(2-) <-> 1D-myo-inositol 3-phosphate(2-)  (intracellular)
   Genes: HY04AAS1_0676 or MetaCyc_GH30_698_MONOMER

3. 1D-myo-Inositol 3-phosphate phosphohydrolase (MNXR3546_i), EC 3.1.3.25
   H2O + 1D-myo-inositol 3-phosphate(2-) <-> myo-inositol + phosphate  (intracellular)
   Genes: HY04AAS1_1036 or MetaCyc_GH30_1073_MONOMER

4. 1D-myo-Inositol 4-phosphate phosphohydrolase (MNXR3547_i), EC 3.1.3.25
   H2O + 1D-myo-inositol 4-phosphate(2-) <-> myo-inositol + phosphate  (intracellular)
   Genes: HY04AAS1_1036 or MetaCyc_GH30_1073_MONOMER

5. 1D-myo-Inositol 1-phosphate phosphohydrolase (MNXR3542_i), EC 3.1.3.25
   H2O + 1D-myo-inositol 1-phosphate(2-) <-> myo-inositol + phosphate  (intracellular)
   Genes: HY04AAS1_1036

6. myo-inositol-hexakisphosphate 4-phosphohydrolase (MNXR6331_i), EC 3.1.3.26, 3.1.3.62
   H2O + 1D-myo-inositol hexakisphosphate <-> 1D-myo-inositol 1,2,3,5,6-pentakisphosphate(10-) + phosphate  (intracellular)
   Genes: MetaCyc_GH30_1236_MONOMER

Genes: HY04AAS1_1356, MetaCyc_GH30_1402_MONOMER, HY04AAS1_1036, MetaCyc_GH30_1073_MONOMER, HY04AAS1_0676, MetaCyc_GH30_698_MONOMER, MetaCyc_GH30_1236_MONOMER